One subsystem of Path2Models BMID000000142572, a genome-scale metabolic model of Streptococcus agalactiae SA20-06: 9 reactions and 3 genes.
The model assigns no subsystems; reactions are grouped by the KEGG pathway of their KEGG reaction, so a group may be only a fragment of its pathway. Arrows are two-way because the pipeline did not curate directions.

reaction | equation | compartment | EC | gene rule | PMID
L-Valine:pyruvate aminotransferase | 3-methyl-2-oxobutanoate + L-alanine zwitterion ⇌ L-valine zwitterion + pyruvate | intracellular | 2.6.1.66 | SaSA20_1389 or SaSA20_0974 | -
pyruvate:2-oxobutanoate acetaldehydetransferase (decarboxylating) | H(+) + 2-oxobutanoate + pyruvate ⇌ (S)-2-hydroxy-2-ethyl-3-oxobutanoate + CO(2) | intracellular | 2.2.1.6, 4.1.3.18 | SaSA20_1011 | -
pyruvate:pyruvate acetaldehydetransferase (decarboxylating) | H(+) + 2 pyruvate ⇌ CO(2) + 2-acetyllactate | intracellular | 2.2.1.6, 4.1.3.18 | SaSA20_1011 | -
L-Valine:2-oxoglutarate aminotransferase | 3-methyl-2-oxobutanoate + L-glutamate ⇌ L-valine zwitterion + 2-oxoglutarate | intracellular | 2.6.1.42, 2.6.1.6 | SaSA20_0974 or SaSA20_1389 | -
L-Isoleucine:2-oxoglutarate aminotransferase | 2-oxoglutarate + L-isoleucine zwitterion ⇌ (S)-3-methyl-2-oxovalerate + L-glutamate | intracellular | 2.6.1.42, 2.6.1.67 | SaSA20_0974 | -
L-Isoleucine:NAD+ oxidoreductase(deaminating) | H2O + L-isoleucine zwitterion + NAD(+) ⇌ H(+) + NADH(2-) + NH4(+) + (S)-3-methyl-2-oxovalerate | intracellular | 1.4.1.9 | SaSA20_0974 | -
L-leucine:NAD+ oxidoreductase (deaminating) | H(+) + NADH(2-) + NH4(+) + 4-methyl-2-oxopentanoate ⇌ L-leucine zwitterion + H2O + NAD(+) | intracellular | 1.4.1.9 | SaSA20_0974 | -
L-Leucine:2-oxoglutarate aminotransferase | 4-methyl-2-oxopentanoate + L-glutamate ⇌ L-leucine zwitterion + 2-oxoglutarate | intracellular | 2.6.1.42, 2.6.1.6, 2.6.1.67 | SaSA20_0974 | -
L-Valine:NAD+ oxidoreductase(deaminating) | H(+) + NADH(2-) + NH4(+) + 3-methyl-2-oxobutanoate ⇌ L-valine zwitterion + H2O + NAD(+) | intracellular | 1.4.1.23, 1.4.1.9 | SaSA20_0974 or SaSA20_1389 | -

Subsystem: Valine, leucine and isoleucine biosynthesis